One subsystem of Bifidobacterium_6 (cgj-tang/MAMBO_MCMC_run), a genome-scale metabolic model of an organism or community that the file does not name: 4 reactions and 2 genes.
The model file names no subsystems; reactions are grouped by the subsystem or pathway that their identifiers have in BiGG, VMH, KEGG or MetaCyc, so a group may be only a fragment of its pathway.

reaction | equation | compartment | EC | gene rule | PMID
5-amino-6-(5-phosphoribitylamino)uracil:NADP+ 1'-oxidoreductase | NADP + 5-Amino-6--5-phosphoribitylaminouracil ⇌ NADPH + H+ + 5-Amino-6--5-phosphoribosylaminouracil | cytosol_0 | 1.1.1.193 | kb|g.26958.CDS.1225 | -
ATP:riboflavin 5'-phosphotransferase | ATP + Riboflavin ⇌ ADP + FMN | cytosol_0 | 2.7.1.26 | (kb|g.26958.CDS.1539) and (kb|g.26958.CDS.1539) | -
ATP:FMN adenylyltransferase | ATP + FMN → PPi + FAD | cytosol_0 | 2.7.7.2 | (kb|g.26958.CDS.1539) and (kb|g.26958.CDS.1539) | -
2,5-Diamino-6-hydroxy-4-(5-phosphoribosylamino)-pyrimidine | H2O + H+ + 2,5-Diamino-6-(5'-phosphoribosylamino)-4-pyrimidineone → NH3 + 5-Amino-6--5-phosphoribosylaminouracil | cytosol_0 | 3.5.4.26 | (kb|g.26958.CDS.1225) and (kb|g.26958.CDS.1225) | -

Subsystem: Riboflavin metabolism